One subsystem of Path2Models BMID000000142305, a genome-scale metabolic model of [Eubacterium] cylindroides T2-87: 4 reactions and 7 genes.
The model assigns no subsystems; reactions are grouped by the KEGG pathway of their KEGG reaction, so a group may be only a fragment of its pathway. Arrows are two-way because the pipeline did not curate directions.

1. 1-(5-phospho-D-ribosyl)-ATP:diphosphate phospho-alpha-D-ribosyl-transferase, EC 2.4.2.17
   ATP + 5-phosphoribosyl diphosphate <-> diphosphate(3-) + 1-(5-phospho-D-ribosyl)-ATP  (intracellular)
   Genes: EC1_14230 or EC1_14250
   KEGG R01071

2. L-histidinal:NAD+ oxidoreductase, EC 1.1.1.23
   H2O + L-histidinal + NAD(+) <-> 2 H(+) + NADH(2-) + L-histidine zwitterion  (intracellular)
   Genes: EC1_14220
   KEGG R01163

3. L-Histidinol:NAD+ oxidoreductase, EC 1.1.1.23
   H(+) + NADH(2-) + L-histidinal <-> L-histidinol(1+) + NAD(+)  (intracellular)
   Genes: EC1_14220
   KEGG R03012

4. L-Histidinol-phosphate phosphohydrolase, EC 3.1.3.15
   L-histidinol(1+) + phosphate <-> L-histidinol phosphate(1-) + H2O  (intracellular)
   Genes: EC1_05340 or EC1_06830 or EC1_07820 or EC1_15900
   KEGG R03013

Subsystem: Histidine metabolism